Nostoc-punctiforme (paromita98/RECONSTRUCTION-OF-GENOME-SCALE-METABOLIC-MODEL): ergothioneine biosynthesis I (bacteria)
Organism: Nostoc punctiforme
3 reactions and 3 genes.

reaction | equation | compartment | EC | gene rule | PMID
rxn00646_c0: L-Glutamate:L-cysteine gamma-ligase (ADP-forming) | ATP + L-Glutamate + L-Cysteine → Phosphate + H+ + ADP + gamma-Glutamylcysteine | cytosol | 6.3.2.2 | NC_010628_1_7514246_7515373 | -
rxn03065_c0: S-Adenosyl-L-methionine:Nalpha,Nalpha-dimethyl-L-histidine Nalpha-methyltransferase | H+ + S-Adenosyl-homocysteine + Hercynine → S-Adenosyl-L-methionine + Nalpha,Nalpha-Dimethyl-L-histidine | cytosol | 2.1.1.44 | NC_010628_1_2741430_2742338 or NC_010628_1_4565961_4565056 | -
rxn14097_c0: S-adenosyl-L-methionine:L-histidine Nalpha-methyltransferase | 3 S-Adenosyl-L-methionine + L-Histidine ⇌ 3 H+ + 3 S-Adenosyl-homocysteine + Hercynine | cytosol | 2.1.1.44 | NC_010628_1_2741430_2742338 or NC_010628_1_4565961_4565056 | -

Genes: NC_010628_1_7514246_7515373, NC_010628_1_2741430_2742338, NC_010628_1_4565961_4565056